A KEGG organism pathway
Organism: Burkholderia thailandensis USAMRU Malaysia #20 (Prokaryotes > Bacteria > Betaproteobacteria > Burkholderia)
Projected from a reference pathway through KEGG orthologs, so not all of it need apply to this organism.
Only part of this genome's gene assignments is listed here.

## Reaction sequence 1
1) Phosphoenolpyruvate + CO2 => Oxaloacetate. Orthophosphate + Oxaloacetate <=> H2O + Phosphoenolpyruvate + CO2 (R00345, EC 4.1.1.31). Catalysed by phosphoenolpyruvate carboxylase: BTRA_3147.
2) Oxaloacetate => (S)-Malate. (S)-Malate + NAD+ <=> Oxaloacetate + NADH + H+ (R00342, EC 1.1.1.37). Catalysed by malate dehydrogenase: mdh (BTRA_4065), mdh (BTRA_5712).

## Reaction sequence 2 (genes listed for only part of it)
1) CO2 + D-Ribulose 1,5-bisphosphate => 3-Phospho-D-glycerate. Reaction R00024.
2) 3-Phospho-D-glycerate => 3-Phospho-D-glyceroyl phosphate. ATP + 3-Phospho-D-glycerate <=> ADP + 3-Phospho-D-glyceroyl phosphate (R01512, EC 2.7.2.3). Catalysed by phosphoglycerate kinase: BTRA_3353.
3) 3-Phospho-D-glyceroyl phosphate => D-Glyceraldehyde 3-phosphate. D-Glyceraldehyde 3-phosphate + Orthophosphate + NAD+ <=> 3-Phospho-D-glyceroyl phosphate + NADH + H+ (R01061, EC 1.2.1.12). Catalysed by glyceraldehyde 3-phosphate dehydrogenase (phosphorylating): gap (BTRA_1098).
4) D-Glyceraldehyde 3-phosphate <=> Glycerone phosphate (R01015, EC 5.3.1.1). Catalysed by triosephosphate isomerase (TIM): tpiA (BTRA_2945).
5) D-Glyceraldehyde 3-phosphate + Glycerone phosphate => D-Fructose 1,6-bisphosphate. D-Fructose 1,6-bisphosphate <=> Glycerone phosphate + D-Glyceraldehyde 3-phosphate (R01068, EC 4.1.2.13). Catalysed by fructose-bisphosphate aldolase, class II: fba (BTRA_3351).
6) D-Fructose 1,6-bisphosphate => D-Fructose 6-phosphate. D-Fructose 1,6-bisphosphate + H2O <=> D-Fructose 6-phosphate + Orthophosphate (R00762, EC 3.1.3.11). Catalysed by fructose-1,6-bisphosphatase I: BTRA_1509.
7) D-Fructose 6-phosphate + D-Glyceraldehyde 3-phosphate <=> D-Erythrose 4-phosphate + D-Xylulose 5-phosphate (R01067, EC 2.2.1.1). Catalysed by transketolase: tkt (BTRA_1097), BTRA_1926, BTRA_1927.
8) D-Erythrose 4-phosphate + Glycerone phosphate => Sedoheptulose 1,7-bisphosphate. Sedoheptulose 1,7-bisphosphate <=> Glycerone phosphate + D-Erythrose 4-phosphate (R01829, EC 4.1.2.13). Catalysed by fructose-bisphosphate aldolase, class II: fba.
9) From the product of step 7: D-Erythrose 4-phosphate + D-Fructose 6-phosphate => Sedoheptulose 7-phosphate + D-Glyceraldehyde 3-phosphate. Sedoheptulose 7-phosphate + D-Glyceraldehyde 3-phosphate <=> D-Erythrose 4-phosphate + D-Fructose 6-phosphate (R08575, EC 2.2.1.2). Catalysed by transaldolase: tal (BTRA_3044).
10) From the product of step 8: Sedoheptulose 1,7-bisphosphate => Sedoheptulose 7-phosphate. Reaction R01845.
11) Sedoheptulose 7-phosphate + D-Glyceraldehyde 3-phosphate <=> D-Ribose 5-phosphate + D-Xylulose 5-phosphate (R01641, EC 2.2.1.1). Catalysed by transketolase: tkt, BTRA_1926, BTRA_1927.
12) D-Ribose 5-phosphate <=> D-Ribulose 5-phosphate (R01056, EC 5.3.1.6). Catalysed by ribose 5-phosphate isomerase A: rpiA (BTRA_2472).
13) From the product of step 11: D-Xylulose 5-phosphate => D-Ribulose 5-phosphate. D-Ribulose 5-phosphate <=> D-Xylulose 5-phosphate (R01529, EC 5.1.3.1). Catalysed by ribulose-phosphate 3-epimerase: rpe (BTRA_991).
14) D-Ribulose 5-phosphate => D-Ribulose 1,5-bisphosphate. Reaction R01523.

## Further reactions
* (S)-Malate <=> Pyruvate + CO2. (S)-Malate + NADP+ <=> Pyruvate + CO2 + NADPH + H+ (R00216, EC 1.1.1.40). Catalysed by malate dehydrogenase (oxaloacetate-decarboxylating)(NADP+): BTRA_1091, BTRA_771.

The pathway described above: Carbon fixation in photosynthetic organisms - Burkholderia thailandensis USAMRU Malaysia #20
KEGG pathway bthm00710
Class: Metabolism > Energy metabolism

## Modules complete in this genome
* CAM (Crassulacean acid metabolism), dark (M00168)
